A KEGG organism pathway
Organism: Brucella suis ZW043 (Prokaryotes > Bacteria > Alphaproteobacteria > Brucella)
Projected from a reference pathway through KEGG orthologs, so not all of it need apply to this organism.

Reaction sequence 1:
(1) 3-Methyl-2-oxobutanoic acid + Acetyl-CoA => alpha-Isopropylmalate. alpha-Isopropylmalate + CoA <=> Acetyl-CoA + 3-Methyl-2-oxobutanoic acid + H2O (R01213, EC 2.3.3.13). Catalysed by 2-isopropylmalate synthase: IY71_07680, IY71_03430.
(2) alpha-Isopropylmalate <=> (2R,3S)-3-Isopropylmalate. alpha-Isopropylmalate <=> 2-Isopropylmaleate + H2O (R03968, EC 4.2.1.33). Catalysed by 3-isopropylmalate/(R)-2-methylmalate dehydratase large subunit: IY71_09350; 3-isopropylmalate/(R)-2-methylmalate dehydratase small subunit: IY71_15400. Then: (2R,3S)-3-Isopropylmalate <=> 2-Isopropylmaleate + H2O (R04001, EC 4.2.1.33). Catalysed by 3-isopropylmalate/(R)-2-methylmalate dehydratase large subunit: IY71_09350; 3-isopropylmalate/(R)-2-methylmalate dehydratase small subunit: IY71_15400.
(3) (2R,3S)-3-Isopropylmalate => 4-Methyl-2-oxopentanoate. (2R,3S)-3-Isopropylmalate + NAD+ <=> (2S)-2-Isopropyl-3-oxosuccinate + NADH + H+ (R04426, EC 1.1.1.85). Catalysed by 3-isopropylmalate dehydrogenase: IY71_15440. Then: 4-Methyl-2-oxopentanoate + CO2 <=> (2S)-2-Isopropyl-3-oxosuccinate (R01652). Non-enzymatic.

Reaction sequence 2 (genes listed for only part of it):
(1) Pyruvate => (S)-2-Acetolactate. (S)-2-Acetolactate + CO2 <=> 2 Pyruvate (R00226, EC 2.2.1.6). Catalysed by acetolactate synthase I/II/III large subunit: IY71_06855, IY71_15725; acetolactate synthase I/III small subunit: IY71_06850.
(2) (S)-2-Acetolactate <=> 3-Hydroxy-3-methyl-2-oxobutanoic acid (R05071, EC 1.1.1.86). Catalysed by ketol-acid reductoisomerase: IY71_06810.
(3) 3-Hydroxy-3-methyl-2-oxobutanoic acid <=> (R)-2,3-Dihydroxy-3-methylbutanoate. (R)-2,3-Dihydroxy-3-methylbutanoate + NADP+ <=> 3-Hydroxy-3-methyl-2-oxobutanoic acid + NADPH + H+ (R04440, EC 1.1.1.86). Catalysed by ketol-acid reductoisomerase: IY71_06810.
Alternative to steps 2-3: (S)-2-Acetolactate => (R)-2,3-Dihydroxy-3-methylbutanoate. (R)-2,3-Dihydroxy-3-methylbutanoate + NADP+ <=> (S)-2-Acetolactate + NADPH + H+ (R04439, EC 1.1.1.86). Catalysed by ketol-acid reductoisomerase: IY71_06810.
(4) (R)-2,3-Dihydroxy-3-methylbutanoate => 3-Methyl-2-oxobutanoic acid. Reaction R04441. No gene is listed for this step.
(5) 3-Methyl-2-oxobutanoic acid => L-Valine. Reaction R01214. No gene is listed for this step.
(6) New starting compound: 2-Oxobutanoate => (S)-2-Aceto-2-hydroxybutanoate. Pyruvate + 2-Oxobutanoate <=> (S)-2-Aceto-2-hydroxybutanoate + CO2 (R08648, EC 2.2.1.6). Catalysed by acetolactate synthase I/II/III large subunit: IY71_06855, IY71_15725; acetolactate synthase I/III small subunit: IY71_06850.
(7) (S)-2-Aceto-2-hydroxybutanoate <=> (R)-3-Hydroxy-3-methyl-2-oxopentanoate (R05069, EC 1.1.1.86). Catalysed by ketol-acid reductoisomerase: IY71_06810.
(8) (R)-3-Hydroxy-3-methyl-2-oxopentanoate <=> (R)-2,3-Dihydroxy-3-methylpentanoate. (R)-2,3-Dihydroxy-3-methylpentanoate + NADP+ <=> (R)-3-Hydroxy-3-methyl-2-oxopentanoate + NADPH + H+ (R05068, EC 1.1.1.86). Catalysed by ketol-acid reductoisomerase: IY71_06810.
(9) (R)-2,3-Dihydroxy-3-methylpentanoate => (S)-3-Methyl-2-oxopentanoic acid. Reaction R05070. No gene is listed for this step.
(10) (S)-3-Methyl-2-oxopentanoic acid => L-Isoleucine. Reaction R02199. No gene is listed for this step.

Reaction sequence 3 (genes listed for only part of it):
(1) Pyruvate => (R)-2-Methylmalate. Reaction R07399. No gene is listed for this step.
(2) (R)-2-Methylmalate => 2-Methylmaleate. (R)-2-Methylmalate <=> 2-Methylmaleate + H2O (R03896, EC 4.2.1.35). Catalysed by 3-isopropylmalate/(R)-2-methylmalate dehydratase large subunit: IY71_09350; 3-isopropylmalate/(R)-2-methylmalate dehydratase small subunit: IY71_15400.
(3) 2-Methylmaleate => D-erythro-3-Methylmalate. 2-Methylmaleate + H2O <=> D-erythro-3-Methylmalate (R03898, EC 4.2.1.35). Catalysed by 3-isopropylmalate/(R)-2-methylmalate dehydratase large subunit: IY71_09350; 3-isopropylmalate/(R)-2-methylmalate dehydratase small subunit: IY71_15400.
(4) D-erythro-3-Methylmalate => 2-Oxobutanoate. 2-Oxobutanoate + CO2 + NADH + H+ <=> D-erythro-3-Methylmalate + NAD+ (R00994, EC 1.1.1.85). Catalysed by 3-isopropylmalate dehydrogenase: IY71_15440.

Further reactions:
L-Threonine => 2-Oxobutanoate. L-Threonine <=> 2-Oxobutanoate + Ammonia (R00996, EC 4.3.1.19). Catalysed by threonine dehydratase: IY71_05215.

This pathway is Valine, leucine and isoleucine biosynthesis - Brucella suis ZW043.
KEGG pathway bsw00290
Class: Metabolism > Amino acid metabolism

Modules complete in this genome:
Leucine biosynthesis, 2-oxoisovalerate => 2-oxoisocaproate (M00432)
